Peptide metabolism in an organism or community that the file does not name
Subsystem of Leaf272 (apachecolab/GEM-Generation-Pipeline), a genome-scale metabolic model of an organism or community that the file does not name. It holds 5 reactions and 1 gene.

1. Aminopeptidase (AMPEP1)
   Gly asn L + H_2O <=> L-Asparagine + Glycine  (cytosol)
   Genes: WP_056577540.1

2. Aminopeptidase (AMPEP8)
   Gly glu L + H_2O <=> L-Glutamate + Glycine  (cytosol)
   Genes: WP_056577540.1

3. Aminopeptidase (AMPEP5)
   Ala L glu L + H_2O <=> L-Alanine + L-Glutamate  (cytosol)
   Genes: WP_056577540.1

4. Aminopeptidase (AMPEP13)
   Ala L asp L + H_2O <=> L-Alanine + L-Aspartate  (cytosol)
   Genes: WP_056577540.1

5. Aminopeptidase (AMPEP14)
   H_2O + H+ + Met L ala L C8H16N2O3S <=> L-Alanine + L-Methionine  (cytosol)
   Genes: WP_056577540.1